# Cardiolipin Biosynthesis CL(i-13:0/i-13:0/i-21:0/i-15:0) (SMP0057485, PW058406)

Organism: Homo sapiens
Category: Disease

## Description
Cardiolipin (CL) is an important component of the inner mitochondrial membrane where it constitutes about 20% of the total lipid composition. It is essential for the optimal function of numerous enzymes that are involved in mitochondrial energy metabolism. (Wikipedia) Cardiolipin biosynthesis occurs mainly in the mitochondria, but there also exists an alternative synthesis route for CDP-diacylglycerol that takes place in the endoplasmic reticulum. This second route may supplement this pathway. All membrane-localized enzymes are coloured dark green in the image. First, dihydroxyacetone phosphate (or glycerone phosphate) from glycolysis is used by the cytosolic enzyme glycerol-3-phosphate dehydrogenase [NAD(+)] to synthesize sn-glycerol 3-phosphate. Second, the mitochondrial outer membrane enzyme glycerol-3-phosphate acyltransferase esterifies an acyl-group to the sn-1 position of sn-glycerol 3-phosphate to form 1-acyl-sn-glycerol 3-phosphate (lysophosphatidic acid or LPA). Third, the enzyme 1-acyl-sn-glycerol-3-phosphate acyltransferase converts LPA into phosphatidic acid (PA or 1,2-diacyl-sn-glycerol 3-phosphate) by esterifying an acyl-group to the sn-2 position of the glycerol backbone. PA is then transferred to the inner mitochondrial membrane to continue cardiolipin synthesis. Fourth, magnesium-dependent phosphatidate cytidylyltransferase catalyzes the conversion of PA into CDP-diacylglycerol. Fifth, CDP-diacylglycerol--glycerol-3-phosphate 3-phosphatidyltransferase synthesizes phosphatidylglycerophosphate (PGP). Sixth, phosphatidylglycerophosphatase and protein-tyrosine phosphatase dephosphorylates PGP to form phosphatidylglycerol (PG). Last, cardiolipin synthase catalyzes the synthesis of cardiolipin by transferring a phosphatidyl group from a second CDP-diacylglycerol to PG. It requires a divalent metal cation cofactor. Newly synthesized cardiolipins undergo remodeling, a process carried out by the enzyme tafazzin. A mutated tafazzin gene disrupts this post-synthetic remodeling and causes Barth syndrome (BTHS), an X-linked human disease (PMID: 16973164). BTHS patients seem to lack acyl specificity and consequently, many potential cardiolipin species can exist (PMID: 16226238).

## Proteins
Phosphatidate cytidylyltransferase 2 (CDS2, O95674); Cardiolipin synthase (CRLS1, Q9UJA2); CDP-diacylglycerol--glycerol-3-phosphate 3-phosphatidyltransferase, mitochondrial (PGS1, Q32NB8); Glycerol-3-phosphate acyltransferase 1, mitochondrial (GPAM, Q9HCL2); Glycerol-3-phosphate dehydrogenase [NAD(+)], cytoplasmic (GPD1, P21695); Phosphatidylglycerophosphatase and protein-tyrosine phosphatase 1 (PTPMT1, Q8WUK0); 1-acyl-sn-glycerol-3-phosphate acyltransferase epsilon (AGPAT5, Q9NUQ2)

## Metabolites
CDP-DG(i-13:0/i-13:0); CDP-DG(i-21:0/i-15:0); CL(i-13:0/i-13:0/i-21:0/i-15:0); Coenzyme A; Cytidine monophosphate; Cytidine triphosphate; Dihydroxyacetone phosphate; Glycerol 3-phosphate; Hydrogen Ion; Isotridecanoyl-CoA; LPA(i-13:0/0:0); NAD; NADH; PA(i-13:0/i-13:0); PG(i-13:0/i-13:0); PGP(i-13:0/i-13:0); Phosphate; Pyrophosphate; Water

## Reactions and transport
1. NADH + Dihydroxyacetone phosphate + Hydrogen Ion => NAD + Glycerol 3-phosphate; enzyme: Glycerol-3-phosphate dehydrogenase [NAD(+)], cytoplasmic (GPD1)
2. Isotridecanoyl-CoA + Glycerol 3-phosphate => Coenzyme A + LPA(i-13:0/0:0); enzyme: Glycerol-3-phosphate acyltransferase 1, mitochondrial (GPAM)
3. LPA(i-13:0/0:0) + Isotridecanoyl-CoA => Coenzyme A + PA(i-13:0/i-13:0); enzyme: 1-acyl-sn-glycerol-3-phosphate acyltransferase epsilon (AGPAT5)
4. Cytidine triphosphate + PA(i-13:0/i-13:0) => CDP-DG(i-13:0/i-13:0) + Pyrophosphate; enzyme: Phosphatidate cytidylyltransferase 2 (CDS2); EC 2.7.7.41
5. CDP-DG(i-13:0/i-13:0) + Glycerol 3-phosphate => Cytidine monophosphate + PGP(i-13:0/i-13:0); enzyme: CDP-diacylglycerol--glycerol-3-phosphate 3-phosphatidyltransferase, mitochondrial (PGS1); EC 2.7.8.5
6. Water + PGP(i-13:0/i-13:0) => Phosphate + PG(i-13:0/i-13:0); enzyme: Phosphatidylglycerophosphatase and protein-tyrosine phosphatase 1 (PTPMT1)
7. CDP-DG(i-21:0/i-15:0) + PG(i-13:0/i-13:0) => Cytidine monophosphate + CL(i-13:0/i-13:0/i-21:0/i-15:0); enzyme: Cardiolipin synthase (CRLS1)

## Linked pathways
Glycolysis via Dihydroxyacetone phosphate

## References
PMID 16678169, PMID 21173190, PMID 22409430, PMID 18238778, PMID 16460752, PMID 24549054, PMID 7772607, PMID 14702039, PMID 17974005